One subsystem of AGORA2 Staphylococcus aureus subsp aureus JKD6159, a genome-scale metabolic model of Staphylococcus aureus subsp aureus JKD6159, version 2.01: 33 reactions and 26 genes.

- 2-methylbutanoyl-CoA(4-) + dihydrolipoamide <=> S-(2-Methylbutanoyl)-dihydrolipoamide + Coenzyme A in the cytosol. (S)-2-methylbutanoyl-CoA:enzyme N6-(dihydrolipoyl)lysine S-(2-methylbutanoyl)transferase (EC 2.3.1.168), encoded by SAA6159_RS07705.
- dihydrolipoamide + Isovaleryl-CoA <=> S-(2-Methylbutanoyl)-dihydrolipoamide + Coenzyme A in the cytosol. 3-methylbutanoyl-CoA:enzyme N6-(dihydrolipoyl)lysine (EC 2.3.1.168), encoded by SAA6159_RS07705.
- 2-Methyl-1-hydroxybutyl-TPP + lipoamide <=> S-(2-Methylbutanoyl)-dihydrolipoamide + Thiamine diphosphate in the cytosol. LPAMMBT2 (EC 1.2.4.4), encoded by SAA6159_RS07710 and SAA6159_RS07715.
- 3-methyl-2-oxobutanoate + proton + Thiamine diphosphate => 2-Methyl-1-hydroxypropyl-TPP + Carbon dioxide in the cytosol. Branched-chain alpha-keto acid dehydrogenase, E1 component, beta subunit (EC 1.2.4.4), encoded by SAA6159_RS07715 and SAA6159_RS07710.
- 2-Methyl-1-hydroxypropyl-TPP + lipoamide <=> S-(2-Methylpropanoyl)-dihydrolipoamide + Thiamine diphosphate in the cytosol. LPAMMPT (EC 1.2.4.4), encoded by SAA6159_RS07710 and SAA6159_RS07715.
- dihydrolipoamide + isobutyryl-CoA(4-) <=> S-(2-Methylpropanoyl)-dihydrolipoamide + Coenzyme A in the cytosol. 2-methylpropanoyl-coa[c]:enzyme N6-(dihydrolipoyl)lysine (EC 2.3.1.168), encoded by SAA6159_RS07705.
- 3-methyl-2-oxopentanoate + proton + Thiamine diphosphate => 2-Methyl-1-hydroxybutyl-TPP + Carbon dioxide in the cytosol. 3 methyl 2 oxopentanoate decarboxylase (EC 1.2.4.4), encoded by SAA6159_RS07715 and SAA6159_RS07710.
- 4-methyl-2-oxopentanoate + proton + Thiamine diphosphate => 3-Methyl-1-hydroxybutyl-TPP + Carbon dioxide in the cytosol. 4-methyl-2-oxopentanoate decarboxylase (EC 1.2.4.4), encoded by SAA6159_RS07715 and SAA6159_RS07710.
- 3-Methyl-1-hydroxybutyl-TPP + lipoamide <=> S-(3-Methylbutanoyl)-dihydrolipoamide + Thiamine diphosphate in the cytosol. LPAMMBT (EC 1.2.4.4), encoded by SAA6159_RS07710 and SAA6159_RS07715.
- 2-Oxobutanoate + Hydroxy ethyl Thiamin diphosphate <=> (S)-2-Aceto-2-hydroxybutanoate + Thiamine diphosphate in the cytosol. (S)-2-Aceto-2-hydroxybutanoate pyruvate-lyase (carboxylating) (EC 2.2.1.6), encoded by 869816.3.2063_6.peg or 869816.3.2064_7.peg.
- (S)-2-Aceto-2-hydroxybutanoate <=> (R)-3-Hydroxy-3-methyl-2-oxopentanoate in the cytosol. (S)-2-Aceto-2-hydroxybutanoate isomerase (EC 1.1.1.86, 5.4.99.3), encoded by SAA6159_RS10610.
- (R)-2,3-Dihydroxy-3-methylpentanoate + Nicotinamide adenine dinucleotide phosphate <=> (R)-3-Hydroxy-3-methyl-2-oxopentanoate + proton + Nicotinamide adenine dinucleotide phosphate - reduced in the cytosol. (R)-2,3-Dihydroxy-3-methylpentanoate:NADP+ oxidoreductase (EC 1.1.1.86), encoded by SAA6159_RS10610.
- (S)-2-Aceto-2-hydroxybutanoate + proton + Nicotinamide adenine dinucleotide phosphate - reduced <=> (R)-2,3-Dihydroxy-3-methylpentanoate + Nicotinamide adenine dinucleotide phosphate in the cytosol. ketol-acid reductoisomerase (2-Acetolactate) (EC 1.1.1.86), encoded by 869816.3.2066.peg.
- (R)-2,3-Dihydroxy-3-methylpentanoate => 3-methyl-2-oxopentanoate + Water in the cytosol. Dihydroxy-acid dehydratase (2,3-dihydroxy-3-methylpentanoate) (EC 4.2.1.9), encoded by 869816.3.2062.peg.
- 2-Oxoglutarate + L-isoleucine <=> 3-methyl-2-oxopentanoate + L-glutamate in the cytosol. Isoleucine Transaminase (EC 2.6.1.42), encoded by 869816.3.537_18.peg.
- 2-Oxoglutarate + L-leucine <=> 4-methyl-2-oxopentanoate + L-glutamate in the cytosol. Leucine Transaminase (EC 2.6.1.42, 2.6.1.6, 2.6.1.67), encoded by 869816.3.537_18.peg.
- 2-Oxoglutarate + L-valine <=> 3-methyl-2-oxobutanoate + L-glutamate in the cytosol. Valine Transaminase (EC 2.6.1.42, 2.6.1.6), encoded by 869816.3.537_18.peg.
- 3-Carboxy-3-hydroxy-4-methylpentanoate + Coenzyme A + proton <=> 3-methyl-2-oxobutanoate + Acetyl-CoA + Water in the cytosol. 3-methyl-2-oxobutanoate synthase (EC 2.3.3.13, 4.1.3.12), encoded by 869816.3.2067.peg.
- proton + Pyruvate + Thiamine diphosphate => Carbon dioxide + Hydroxy ethyl Thiamin diphosphate in the cytosol. pyruvatethiamin diphosphate acetaldehydetransferase (EC 2.2.1.6), encoded by SAA6159_RS00855 or (SAA6159_RS10600 and SAA6159_RS10605) or SAA6159_RS11465 or (SAA6159_RS05045 and SAA6159_RS05040).
- (S)-2-Acetolactate + Thiamine diphosphate <=> Hydroxy ethyl Thiamin diphosphate + Pyruvate in the cytosol. 2-Acetolactate pyruvate-lyase (carboxylating) (EC 2.2.1.6), encoded by 869816.3.2063_6.peg or 869816.3.2064_7.peg.
- S-Acetyldihydrolipoamide + Thiamine diphosphate => Hydroxy ethyl Thiamin diphosphate + lipoamide in the cytosol. Lipoamide synthase (EC 1.2.4.1), encoded by SAA6159_RS05040 and SAA6159_RS05045.
- 2 2-methylbutanoyl-CoA(4-) + O2 => 2 2-methylcrotonoyl-CoA(4-) + 2 Water in the cytosol. (S)-2-methylbutanoyl-CoA:oxygen 2,3-oxidoreductase (EC 1.3.8.1), encoded by SAA6159_RS00800 or SAA6159_RS11845.
- (R)-2,3-Dihydroxy-3-methylbutanoate => 3-methyl-2-oxobutanoate + Water in the cytosol. dihydroxy-acid dehydratase (2,3-dihydroxy-3-methylbutanoate) (EC 4.2.1.9), encoded by 869816.3.2062.peg.
- 3-hydroxy-2-methylpropanoate + Nicotinamide adenine dinucleotide => 2-methyl-3-oxopropanoate + proton + Nicotinamide adenine dinucleotide - reduced in the cytosol. 3 hydroxyisobutyrate dehydrogenase (EC 1.1.1.31), encoded by SAA6159_RS01055 or SAA6159_RS12180.
- D-erythro-3-Methylmalate + Nicotinamide adenine dinucleotide => 2-Oxobutanoate + Carbon dioxide + Nicotinamide adenine dinucleotide - reduced in the cytosol. (2R,3S)-3-methylmalate:NAD+ oxidoreductase, encoded by 869816.3.2068.peg.
- 3-Carboxy-2-hydroxy-4-methylpentanoate + Nicotinamide adenine dinucleotide <=> 3-Carboxy-4-methyl-2-oxopentanoate + proton + Nicotinamide adenine dinucleotide - reduced in the cytosol. 3-isopropylmalate dehydrogenase (EC 1.1.1.85), encoded by 869816.3.2068.peg.
- 3-Carboxy-4-methyl-2-oxopentanoate + proton => 4-methyl-2-oxopentanoate + Carbon dioxide in the cytosol. 2-Oxo-4-methyl-3-carboxypentanoate decarboxylation (EC 1.1.1.85), no gene assigned.
- 3-Carboxy-2-hydroxy-4-methylpentanoate <=> 2-Isopropylmaleate + Water in the cytosol. 3-isopropylmalate dehydratase (EC 4.2.1.33), encoded by 869816.3.2069_15.peg or 869816.3.2070_16.peg.
- 2-Isopropylmaleate + Water <=> 3-Carboxy-3-hydroxy-4-methylpentanoate in the cytosol. 2-isopropylmalate hydratase (EC 4.2.1.33), encoded by 869816.3.2069_15.peg or 869816.3.2070_16.peg.
- (R)-2,3-Dihydroxy-3-methylbutanoate + Nicotinamide adenine dinucleotide phosphate <=> (S)-2-Acetolactate + proton + Nicotinamide adenine dinucleotide phosphate - reduced in the cytosol. ketol-acid reductoisomerase (2,3-dihydroxy-3-methylbutanoate) (EC 1.1.1.86), encoded by 869816.3.2066.peg.
- (S)-2-Acetolactate <=> 2-Oxo-3-hydroxyisovalerate in the cytosol. (S)-2-Acetolactate isomerase (EC 5.4.99.3, 1.1.1.86), encoded by 869816.3.2066.peg.
- (R)-2,3-Dihydroxy-3-methylbutanoate + Nicotinamide adenine dinucleotide phosphate <=> 2-Oxo-3-hydroxyisovalerate + proton + Nicotinamide adenine dinucleotide phosphate - reduced in the cytosol. ketol-acid reductoisomerase (2,3-dihydroxy-3-methylbutanoate) (EC 1.1.1.86), encoded by 869816.3.2066.peg.
- 2-methylacetoacetyl-CoA(4-) + Coenzyme A => Acetyl-CoA + Propanoyl-CoA in the cytosol. 2-Methylacetyl-CoA thiolase (EC 2.3.1.16), encoded by SAA6159_RS02815 or SAA6159_RS01050 or SAA6159_RS01705.

Genes: SAA6159_RS10610, SAA6159_RS07705, SAA6159_RS07715, SAA6159_RS07710, 869816.3.2067.peg, 869816.3.2063_6.peg, 869816.3.2064_7.peg, SAA6159_RS00855, SAA6159_RS10600, SAA6159_RS10605, SAA6159_RS11465, SAA6159_RS05045, SAA6159_RS05040, SAA6159_RS00800, SAA6159_RS11845, 869816.3.2066.peg, 869816.3.2062.peg, SAA6159_RS01055, SAA6159_RS12180, 869816.3.537_18.peg, 869816.3.2068.peg, 869816.3.2069_15.peg, 869816.3.2070_16.peg, SAA6159_RS02815, SAA6159_RS01050, SAA6159_RS01705

Subsystem: Valine, leucine, and isoleucine metabolism